A KEGG organism pathway
Organism: Calothrix sp. PCC 7507 (Prokaryotes > Bacteria > Cyanobacteriota > Calothrix)
Genes are placed on KEGG's reference pathway by orthology. The organism may not use every step.

## Reaction sequence 1 (genes listed for only part of it)
Step 1: 5-Phospho-alpha-D-ribose 1-diphosphate <=> 1-(5-Phospho-D-ribosyl)-ATP. 1-(5-Phospho-D-ribosyl)-ATP + Diphosphate <=> ATP + 5-Phospho-alpha-D-ribose 1-diphosphate (R01071, EC 2.4.2.17). Catalysed by ATP phosphoribosyltransferase: Cal7507_0548; ATP phosphoribosyltransferase regulatory subunit: Cal7507_4937.
Step 2: 1-(5-Phospho-D-ribosyl)-ATP => Phosphoribosyl-AMP. 1-(5-Phospho-D-ribosyl)-ATP + H2O <=> Phosphoribosyl-AMP + Diphosphate (R04035, EC 3.6.1.31). Catalysed by phosphoribosyl-AMP cyclohydrolase / phosphoribosyl-ATP pyrophosphohydrolase: Cal7507_4429.
Step 3: Phosphoribosyl-AMP => 5-(5-Phospho-D-ribosylaminoformimino)-1-(5-phosphoribosyl)-imidazole-4-carboxamide. Phosphoribosyl-AMP + H2O <=> 5-(5-Phospho-D-ribosylaminoformimino)-1-(5-phosphoribosyl)-imidazole-4-carboxamide (R04037, EC 3.5.4.19). Catalysed by phosphoribosyl-AMP cyclohydrolase / phosphoribosyl-ATP pyrophosphohydrolase: Cal7507_4429.
Step 4: 5-(5-Phospho-D-ribosylaminoformimino)-1-(5-phosphoribosyl)-imidazole-4-carboxamide <=> N-(5'-Phospho-D-1'-ribulosylformimino)-5-amino-1-(5''-phospho-D-ribosyl)-4-imidazolecarboxamide (R04640, EC 5.3.1.16). Catalysed by phosphoribosylformimino-5-aminoimidazole carboxamide ribotide isomerase: Cal7507_1673.
Step 5: N-(5'-Phospho-D-1'-ribulosylformimino)-5-amino-1-(5''-phospho-D-ribosyl)-4-imidazolecarboxamide => D-erythro-1-(Imidazol-4-yl)glycerol 3-phosphate. N-(5'-Phospho-D-1'-ribulosylformimino)-5-amino-1-(5''-phospho-D-ribosyl)-4-imidazolecarboxamide + L-Glutamine <=> D-erythro-1-(Imidazol-4-yl)glycerol 3-phosphate + 1-(5'-Phosphoribosyl)-5-amino-4-imidazolecarboxamide + L-Glutamate (R04558, EC 4.3.2.10). Catalysed by imidazole glycerol-phosphate synthase subunit HisF: Cal7507_2662, Cal7507_5347; imidazole glycerol-phosphate synthase subunit HisH: Cal7507_4110, Cal7507_5348.
Step 6: D-erythro-1-(Imidazol-4-yl)glycerol 3-phosphate => 3-(Imidazol-4-yl)-2-oxopropyl phosphate. D-erythro-1-(Imidazol-4-yl)glycerol 3-phosphate <=> 3-(Imidazol-4-yl)-2-oxopropyl phosphate + H2O (R03457, EC 4.2.1.19). Catalysed by imidazoleglycerol-phosphate dehydratase: Cal7507_2629.
Step 7: 3-(Imidazol-4-yl)-2-oxopropyl phosphate <=> L-Histidinol phosphate. L-Histidinol phosphate + 2-Oxoglutarate <=> 3-(Imidazol-4-yl)-2-oxopropyl phosphate + L-Glutamate (R03243, EC 2.6.1.9). Catalysed by histidinol-phosphate aminotransferase: Cal7507_0550, Cal7507_4789.
Step 8: L-Histidinol phosphate => L-Histidinol. Reaction R03013. No gene is listed for this step.
Step 9: L-Histidinol => L-Histidinal. L-Histidinol + NAD+ <=> L-Histidinal + NADH + H+ (R03012, EC 1.1.1.23). Catalysed by histidinol dehydrogenase: Cal7507_3099, Cal7507_4430.
Step 10: L-Histidinal => L-Histidine. L-Histidinal + H2O + NAD+ <=> L-Histidine + NADH + H+ (R01163, EC 1.1.1.23). Catalysed by histidinol dehydrogenase: Cal7507_3099, Cal7507_4430.

## Further reactions
L-Histidine => Hercynine. L-Histidine + 3 S-Adenosyl-L-methionine + H+ <=> Hercynine + 3 S-Adenosyl-L-homocysteine (R01169, EC 2.1.1.44). Catalysed by L-histidine Nalpha-methyltransferase: Cal7507_5460.
Imidazole-4-acetaldehyde => Imidazole-4-acetate. Imidazole-4-acetaldehyde + NAD+ + H2O <=> Imidazole-4-acetate + NADH + H+ (R04065, EC 1.2.1.3). Catalysed by aldehyde dehydrogenase (NAD+): Cal7507_4832.
N-Formyl-L-aspartate => L-Aspartate. N-Formyl-L-aspartate + H2O <=> Formate + L-Aspartate (R00526, EC 3.5.1.15). Catalysed by aspartoacylase: Cal7507_0678.

The pathway described above: Histidine metabolism - Calothrix sp. PCC 7507
KEGG pathway calo00340
Class: Metabolism > Amino acid metabolism
